Pathway: Lysine degradation - Yersinia pestis Angola
KEGG pathway ypg00310
Organism: Yersinia pestis Angola (Prokaryotes > Bacteria > Enterobacteria > Yersinia)
Projected from a reference pathway through KEGG orthologs, so not all of it need apply to this organism.
Class: Metabolism > Amino acid metabolism

Reactions:
* 5-Oxopentanoate <=> Glutarate. 5-Oxopentanoate + NAD+ + H2O <=> Glutarate + NADH + H+ (R02401, EC 1.2.1.20). Catalysed by succinate-semialdehyde dehydrogenase / glutarate-semialdehyde dehydrogenase: YpAngola_A1516.
* Crotonoyl-CoA => (S)-3-Hydroxybutanoyl-CoA. (S)-3-Hydroxybutanoyl-CoA <=> Crotonoyl-CoA + H2O (R03026, EC 4.2.1.17). Catalysed by 3-hydroxyacyl-CoA dehydrogenase / enoyl-CoA hydratase / 3-hydroxybutyryl-CoA epimerase: fadJ (YpAngola_A0382); 3-hydroxyacyl-CoA dehydrogenase / enoyl-CoA hydratase / 3-hydroxybutyryl-CoA epimerase / enoyl-CoA isomerase: fadB (YpAngola_A1912).
* (S)-3-Hydroxybutanoyl-CoA <=> Acetoacetyl-CoA. (S)-3-Hydroxybutanoyl-CoA + NAD+ <=> Acetoacetyl-CoA + NADH + H+ (R01975, EC 1.1.1.35). Catalysed by 3-hydroxyacyl-CoA dehydrogenase / enoyl-CoA hydratase / 3-hydroxybutyryl-CoA epimerase: fadJ; 3-hydroxyacyl-CoA dehydrogenase / enoyl-CoA hydratase / 3-hydroxybutyryl-CoA epimerase / enoyl-CoA isomerase: fadB.
* L-Lysine <=> D-Lysine (R00460, EC 5.1.1.10). Catalysed by amino-acid racemase: YpAngola_A0370.
* 2-Oxoadipate => (R)-2-Hydroxyglutarate. 2-Oxoadipate + Oxygen <=> (R)-2-Hydroxyglutarate + CO2 (R13011, EC 1.13.11.93). Catalysed by 2-oxoadipate dioxygenase/decarboxylase: YpAngola_A1961.
* (R)-2-Hydroxyglutarate <=> 2-Oxoglutarate (R13036, EC 1.1.-.-). Catalysed by (R)-2-hydroxyglutarate dehydrogenase: YpAngola_A2596.
* [Dihydrolipoyllysine-residue succinyltransferase] S-glutaryldihydrolipoyllysine => Glutaryl-CoA. Glutaryl-CoA + Enzyme N6-(dihydrolipoyl)lysine <=> CoA + [Dihydrolipoyllysine-residue succinyltransferase] S-glutaryldihydrolipoyllysine (R02571, EC 2.3.1.61). Catalysed by 2-oxoglutarate dehydrogenase E2 component (dihydrolipoamide succinyltransferase): sucB (YpAngola_A1385).
* Enzyme N6-(dihydrolipoyl)lysine => Enzyme N6-(lipoyl)lysine. Enzyme N6-(dihydrolipoyl)lysine + NAD+ <=> Enzyme N6-(lipoyl)lysine + NADH + H+ (R07618, EC 1.8.1.4). Catalysed by dihydrolipoyl dehydrogenase: lpdA (YpAngola_A1031), YpAngola_A3889.
